Fatty acid metabolism - Staphylococcus pseudintermedius ED99
KEGG pathway sdt01212
Organism: Staphylococcus pseudintermedius ED99 (Prokaryotes > Bacteria > Bacilli > Staphylococcus)
Derived from the reference map by orthology, which does not show that the pathway is active here.
Class: Pathway map

Fatty acid biosynthesis, elongation (module M00083, complete in this genome):
Step 1: Acetyl-[acyl-carrier protein] + Malonyl-[acyl-carrier protein] => Acetoacetyl-[acp]. Acetyl-[acyl-carrier protein] + Malonyl-[acyl-carrier protein] <=> Acetoacetyl-[acp] + CO2 + Acyl-carrier protein (R04355, EC 2.3.1.179). Catalysed by 3-oxoacyl-[acyl-carrier-protein] synthase II: fabF (SPSE_1856).
Step 2: Acetoacetyl-[acp] => (3R)-3-Hydroxybutanoyl-[acyl-carrier protein]. (3R)-3-Hydroxybutanoyl-[acyl-carrier protein] + NADP+ <=> Acetoacetyl-[acp] + NADPH + H+ (R04533, EC 1.1.1.100). Catalysed by 3-oxoacyl-[acyl-carrier protein] reductase: SPSE_1498, fabG (SPSE_1569).
Step 3: (3R)-3-Hydroxybutanoyl-[acyl-carrier protein] => But-2-enoyl-[acyl-carrier protein]. (3R)-3-Hydroxybutanoyl-[acyl-carrier protein] <=> But-2-enoyl-[acyl-carrier protein] + H2O (R04428, EC 4.2.1.59). Catalysed by 3-hydroxyacyl-[acyl-carrier-protein] dehydratase: fabZ (SPSE_0728).
Step 4: But-2-enoyl-[acyl-carrier protein] => Butyryl-[acp]. Butyryl-[acp] + NAD+ <=> But-2-enoyl-[acyl-carrier protein] + NADH + H+ (R04429, EC 1.3.1.9). Catalysed by enoyl-[acyl-carrier protein] reductase I: fabI (SPSE_1832). Alternatively: Butyryl-[acp] + NADP+ <=> But-2-enoyl-[acyl-carrier protein] + NADPH + H+ (R04430, EC 1.3.1.10). Catalysed by enoyl-[acyl-carrier protein] reductase I: fabI.
Step 5: Butyryl-[acp] + Malonyl-[acyl-carrier protein] => 3-Oxohexanoyl-[acp]. Butyryl-[acp] + Malonyl-[acyl-carrier protein] <=> 3-Oxohexanoyl-[acp] + CO2 + Acyl-carrier protein (R04952, EC 2.3.1.179). Catalysed by 3-oxoacyl-[acyl-carrier-protein] synthase II: fabF.
Step 6: 3-Oxohexanoyl-[acp] => (3R)-3-Hydroxyhexanoyl-[acyl-carrier protein]. (3R)-3-Hydroxyhexanoyl-[acyl-carrier protein] + NADP+ <=> 3-Oxohexanoyl-[acp] + NADPH + H+ (R04953, EC 1.1.1.100). Catalysed by 3-oxoacyl-[acyl-carrier protein] reductase: SPSE_1498, fabG.
Step 7: (3R)-3-Hydroxyhexanoyl-[acyl-carrier protein] => trans-Hex-2-enoyl-[acp]. (3R)-3-Hydroxyhexanoyl-[acyl-carrier protein] <=> trans-Hex-2-enoyl-[acp] + H2O (R04954, EC 4.2.1.59). Catalysed by 3-hydroxyacyl-[acyl-carrier-protein] dehydratase: fabZ.
Step 8: trans-Hex-2-enoyl-[acp] => Hexanoyl-[acp]. Hexanoyl-[acp] + NAD+ <=> trans-Hex-2-enoyl-[acp] + NADH + H+ (R04955, EC 1.3.1.9). Catalysed by enoyl-[acyl-carrier protein] reductase I: fabI. Alternatively: Hexanoyl-[acp] + NADP+ <=> trans-Hex-2-enoyl-[acp] + NADPH + H+ (R04956, EC 1.3.1.10). Catalysed by enoyl-[acyl-carrier protein] reductase I: fabI.
Step 9: Hexanoyl-[acp] + Malonyl-[acyl-carrier protein] => 3-Oxooctanoyl-[acp]. Hexanoyl-[acp] + Malonyl-[acyl-carrier protein] <=> 3-Oxooctanoyl-[acp] + CO2 + Acyl-carrier protein (R04957, EC 2.3.1.179). Catalysed by 3-oxoacyl-[acyl-carrier-protein] synthase II: fabF.
Step 10: 3-Oxooctanoyl-[acp] => (3R)-3-Hydroxyoctanoyl-[acyl-carrier protein]. (3R)-3-Hydroxyoctanoyl-[acyl-carrier protein] + NADP+ <=> 3-Oxooctanoyl-[acp] + NADPH + H+ (R04536, EC 1.1.1.100). Catalysed by 3-oxoacyl-[acyl-carrier protein] reductase: SPSE_1498, fabG.
Step 11: (3R)-3-Hydroxyoctanoyl-[acyl-carrier protein] => trans-Oct-2-enoyl-[acp]. (3R)-3-Hydroxyoctanoyl-[acyl-carrier protein] <=> trans-Oct-2-enoyl-[acp] + H2O (R04537, EC 4.2.1.59). Catalysed by 3-hydroxyacyl-[acyl-carrier-protein] dehydratase: fabZ.
Step 12: trans-Oct-2-enoyl-[acp] => Octanoyl-[acp]. Octanoyl-[acp] + NAD+ <=> trans-Oct-2-enoyl-[acp] + NADH + H+ (R04958, EC 1.3.1.9). Catalysed by enoyl-[acyl-carrier protein] reductase I: fabI. Alternatively: Octanoyl-[acp] + NADP+ <=> trans-Oct-2-enoyl-[acp] + NADPH + H+ (R04959, EC 1.3.1.10). Catalysed by enoyl-[acyl-carrier protein] reductase I: fabI.
Step 13: Octanoyl-[acp] + Malonyl-[acyl-carrier protein] => 3-Oxodecanoyl-[acp]. Octanoyl-[acp] + Malonyl-[acyl-carrier protein] <=> 3-Oxodecanoyl-[acp] + CO2 + Acyl-carrier protein (R04960, EC 2.3.1.179). Catalysed by 3-oxoacyl-[acyl-carrier-protein] synthase II: fabF.
Step 14: 3-Oxodecanoyl-[acp] => (3R)-3-Hydroxydecanoyl-[acyl-carrier protein]. (3R)-3-Hydroxydecanoyl-[acyl-carrier protein] + NADP+ <=> 3-Oxodecanoyl-[acp] + NADPH (R04534, EC 1.1.1.100). Catalysed by 3-oxoacyl-[acyl-carrier protein] reductase: SPSE_1498, fabG.
Step 15: (3R)-3-Hydroxydecanoyl-[acyl-carrier protein] => trans-Dec-2-enoyl-[acp]. (3R)-3-Hydroxydecanoyl-[acyl-carrier protein] <=> trans-Dec-2-enoyl-[acp] + H2O (R04535, EC 4.2.1.59). Catalysed by 3-hydroxyacyl-[acyl-carrier-protein] dehydratase: fabZ.
Step 16: trans-Dec-2-enoyl-[acp] => Decanoyl-[acp]. Decanoyl-[acp] + NAD+ <=> trans-Dec-2-enoyl-[acp] + NADH + H+ (R04961, EC 1.3.1.9). Catalysed by enoyl-[acyl-carrier protein] reductase I: fabI. Alternatively: Decanoyl-[acp] + NADP+ <=> trans-Dec-2-enoyl-[acp] + NADPH + H+ (R04962, EC 1.3.1.10). Catalysed by enoyl-[acyl-carrier protein] reductase I: fabI.
Step 17: Decanoyl-[acp] + Malonyl-[acyl-carrier protein] => 3-Oxododecanoyl-[acp]. Decanoyl-[acp] + Malonyl-[acyl-carrier protein] <=> 3-Oxododecanoyl-[acp] + CO2 + Acyl-carrier protein (R04963, EC 2.3.1.179). Catalysed by 3-oxoacyl-[acyl-carrier-protein] synthase II: fabF.
Step 18: 3-Oxododecanoyl-[acp] => (3R)-3-Hydroxydodecanoyl-[acyl-carrier protein]. (3R)-3-Hydroxydodecanoyl-[acyl-carrier protein] + NADP+ <=> 3-Oxododecanoyl-[acp] + NADPH + H+ (R04964, EC 1.1.1.100). Catalysed by 3-oxoacyl-[acyl-carrier protein] reductase: SPSE_1498, fabG.
Step 19: (3R)-3-Hydroxydodecanoyl-[acyl-carrier protein] => trans-Dodec-2-enoyl-[acp]. (3R)-3-Hydroxydodecanoyl-[acyl-carrier protein] <=> trans-Dodec-2-enoyl-[acp] + H2O (R04965, EC 4.2.1.59). Catalysed by 3-hydroxyacyl-[acyl-carrier-protein] dehydratase: fabZ.
Step 20: trans-Dodec-2-enoyl-[acp] => Dodecanoyl-[acyl-carrier protein]. Dodecanoyl-[acyl-carrier protein] + NAD+ <=> trans-Dodec-2-enoyl-[acp] + NADH + H+ (R04724, EC 1.3.1.9). Catalysed by enoyl-[acyl-carrier protein] reductase I: fabI. Alternatively: Dodecanoyl-[acyl-carrier protein] + NADP+ <=> trans-Dodec-2-enoyl-[acp] + NADPH + H+ (R04725, EC 1.3.1.10). Catalysed by enoyl-[acyl-carrier protein] reductase I: fabI.
Step 21: Dodecanoyl-[acyl-carrier protein] + Malonyl-[acyl-carrier protein] => 3-Oxotetradecanoyl-[acp]. Dodecanoyl-[acyl-carrier protein] + Malonyl-[acyl-carrier protein] <=> 3-Oxotetradecanoyl-[acp] + CO2 + Acyl-carrier protein (R04726, EC 2.3.1.179). Catalysed by 3-oxoacyl-[acyl-carrier-protein] synthase II: fabF.
Step 22: 3-Oxotetradecanoyl-[acp] => (3R)-3-Hydroxytetradecanoyl-[acyl-carrier protein]. (3R)-3-Hydroxytetradecanoyl-[acyl-carrier protein] + NADP+ <=> 3-Oxotetradecanoyl-[acp] + NADPH + H+ (R04566, EC 1.1.1.100). Catalysed by 3-oxoacyl-[acyl-carrier protein] reductase: SPSE_1498, fabG.
Step 23: (3R)-3-Hydroxytetradecanoyl-[acyl-carrier protein] => trans-Tetradec-2-enoyl-[acp]. (3R)-3-Hydroxytetradecanoyl-[acyl-carrier protein] <=> trans-Tetradec-2-enoyl-[acp] + H2O (R04568, EC 4.2.1.59). Catalysed by 3-hydroxyacyl-[acyl-carrier-protein] dehydratase: fabZ.
Step 24: trans-Tetradec-2-enoyl-[acp] => Tetradecanoyl-[acp]. Tetradecanoyl-[acp] + NAD+ <=> trans-Tetradec-2-enoyl-[acp] + NADH + H+ (R04966, EC 1.3.1.9). Catalysed by enoyl-[acyl-carrier protein] reductase I: fabI. Alternatively: Tetradecanoyl-[acp] + NADP+ <=> trans-Tetradec-2-enoyl-[acp] + NADPH + H+ (R04967, EC 1.3.1.10). Catalysed by enoyl-[acyl-carrier protein] reductase I: fabI.
Step 25: Tetradecanoyl-[acp] + Malonyl-[acyl-carrier protein] => 3-Oxohexadecanoyl-[acp]. Tetradecanoyl-[acp] + Malonyl-[acyl-carrier protein] <=> 3-Oxohexadecanoyl-[acp] + CO2 + Acyl-carrier protein (R04968, EC 2.3.1.179). Catalysed by 3-oxoacyl-[acyl-carrier-protein] synthase II: fabF.
Step 26: 3-Oxohexadecanoyl-[acp] => (3R)-3-Hydroxypalmitoyl-[acyl-carrier protein]. (3R)-3-Hydroxypalmitoyl-[acyl-carrier protein] + NADP+ <=> 3-Oxohexadecanoyl-[acp] + NADPH + H+ (R04543, EC 1.1.1.100). Catalysed by 3-oxoacyl-[acyl-carrier protein] reductase: SPSE_1498, fabG.
Step 27: (3R)-3-Hydroxypalmitoyl-[acyl-carrier protein] => trans-Hexadec-2-enoyl-[acp]. (3R)-3-Hydroxypalmitoyl-[acyl-carrier protein] <=> trans-Hexadec-2-enoyl-[acp] + H2O (R04544, EC 4.2.1.59). Catalysed by 3-hydroxyacyl-[acyl-carrier-protein] dehydratase: fabZ.
Step 28: trans-Hexadec-2-enoyl-[acp] => Hexadecanoyl-[acp]. Hexadecanoyl-[acp] + NAD+ <=> trans-Hexadec-2-enoyl-[acp] + NADH + H+ (R04969, EC 1.3.1.9). Catalysed by enoyl-[acyl-carrier protein] reductase I: fabI. Alternatively: Hexadecanoyl-[acp] + NADP+ <=> trans-Hexadec-2-enoyl-[acp] + NADPH + H+ (R04970, EC 1.3.1.10). Catalysed by enoyl-[acyl-carrier protein] reductase I: fabI.

Fatty acid biosynthesis, initiation (module M00082, complete in this genome):
Step 1: Acetyl-CoA => Malonyl-CoA. ATP + Acetyl-CoA + HCO3- <=> ADP + Orthophosphate + Malonyl-CoA (R00742, EC 6.4.1.2). Catalysed by acetyl-CoA carboxylase, biotin carboxylase subunit: SPSE_1187, accC (SPSE_1271); acetyl-CoA carboxylase carboxyl transferase subunit alpha: accA (SPSE_1102); acetyl-CoA carboxylase carboxyl transferase subunit beta: accD (SPSE_1101); acetyl-CoA carboxylase biotin carboxyl carrier protein: SPSE_1186, accB (SPSE_1270).
Step 2: Malonyl-CoA => Malonyl-[acyl-carrier protein]. Malonyl-CoA + Acyl-carrier protein <=> CoA + Malonyl-[acyl-carrier protein] (R01626, EC 2.3.1.39). Catalysed by [acyl-carrier-protein] S-malonyltransferase: fabD (SPSE_1570).
Step 3: From the substrate of step 1: Acetyl-CoA => Acetyl-[acyl-carrier protein]. Reaction R01624. No gene is listed for this step.
Step 4: Acetyl-[acyl-carrier protein] + Malonyl-[acyl-carrier protein] => Acetoacetyl-[acp]. Reaction R04355 (fabF), as in step 1 of module M00083.
* Alternative to steps 3-4: Acetyl-CoA + Malonyl-[acyl-carrier protein] => Acetoacetyl-[acp]. Acetyl-CoA + Malonyl-[acyl-carrier protein] <=> Acetoacetyl-[acp] + CoA + CO2 (R10707, EC 2.3.1.180). Catalysed by 3-oxoacyl-[acyl-carrier-protein] synthase III: fabH (SPSE_1857).

Further reactions:
* (S)-3-Hydroxyhexadecanoyl-CoA <=> 3-Oxopalmitoyl-CoA. (S)-3-Hydroxyhexadecanoyl-CoA + NAD+ <=> 3-Oxopalmitoyl-CoA + NADH + H+ (R04737, EC 1.1.1.35). Catalysed by 3-hydroxyacyl-CoA dehydrogenase: SPSE_0173.
* 3-Oxopalmitoyl-CoA <=> Tetradecanoyl-CoA + Acetyl-CoA. Tetradecanoyl-CoA + Acetyl-CoA <=> CoA + 3-Oxopalmitoyl-CoA (R03991, EC 2.3.1.16). Catalysed by acetyl-CoA acyltransferase: SPSE_0172.
* (S)-3-Hydroxytetradecanoyl-CoA <=> 3-Oxotetradecanoyl-CoA. (S)-3-Hydroxytetradecanoyl-CoA + NAD+ <=> 3-Oxotetradecanoyl-CoA + NADH (R04739, EC 1.1.1.35). Catalysed by 3-hydroxyacyl-CoA dehydrogenase: SPSE_0173.
* 3-Oxotetradecanoyl-CoA <=> Lauroyl-CoA + Acetyl-CoA. Lauroyl-CoA + Acetyl-CoA <=> CoA + 3-Oxotetradecanoyl-CoA (R03858, EC 2.3.1.16). Catalysed by acetyl-CoA acyltransferase: SPSE_0172.
* (S)-3-Hydroxydodecanoyl-CoA <=> 3-Oxododecanoyl-CoA. (S)-3-Hydroxydodecanoyl-CoA + NAD+ <=> 3-Oxododecanoyl-CoA + NADH + H+ (R04741, EC 1.1.1.35). Catalysed by 3-hydroxyacyl-CoA dehydrogenase: SPSE_0173.
* 3-Oxododecanoyl-CoA <=> Decanoyl-CoA + Acetyl-CoA. Decanoyl-CoA + Acetyl-CoA <=> CoA + 3-Oxododecanoyl-CoA (R04742, EC 2.3.1.16). Catalysed by acetyl-CoA acyltransferase: SPSE_0172.
* (S)-Hydroxydecanoyl-CoA <=> 3-Oxodecanoyl-CoA. (S)-Hydroxydecanoyl-CoA + NAD+ <=> 3-Oxodecanoyl-CoA + NADH + H+ (R04743, EC 1.1.1.35). Catalysed by 3-hydroxyacyl-CoA dehydrogenase: SPSE_0173.
* 3-Oxodecanoyl-CoA <=> Octanoyl-CoA + Acetyl-CoA. Octanoyl-CoA + Acetyl-CoA <=> CoA + 3-Oxodecanoyl-CoA (R03778, EC 2.3.1.16). Catalysed by acetyl-CoA acyltransferase: SPSE_0172.
* (S)-3-Hydroxyoctanoyl-CoA <=> 3-Oxooctanoyl-CoA. (S)-3-Hydroxyoctanoyl-CoA + NAD+ <=> 3-Oxooctanoyl-CoA + NADH + H+ (R04745, EC 1.1.1.35). Catalysed by 3-hydroxyacyl-CoA dehydrogenase: SPSE_0173.
* 3-Oxooctanoyl-CoA <=> Hexanoyl-CoA + Acetyl-CoA. Hexanoyl-CoA + Acetyl-CoA <=> CoA + 3-Oxooctanoyl-CoA (R04747, EC 2.3.1.16). Catalysed by acetyl-CoA acyltransferase: SPSE_0172.
* (S)-Hydroxyhexanoyl-CoA <=> 3-Oxohexanoyl-CoA. (S)-Hydroxyhexanoyl-CoA + NAD+ <=> 3-Oxohexanoyl-CoA + NADH + H+ (R04748, EC 1.1.1.35). Catalysed by 3-hydroxyacyl-CoA dehydrogenase: SPSE_0173.
* 3-Oxohexanoyl-CoA <=> Butanoyl-CoA + Acetyl-CoA. Acetyl-CoA + Butanoyl-CoA <=> CoA + 3-Oxohexanoyl-CoA (R01177, EC 2.3.1.16, 2.3.1.9). Catalysed by acetyl-CoA C-acetyltransferase: vraB (SPSE_2197); acetyl-CoA acyltransferase: SPSE_0172.
* (S)-3-Hydroxybutanoyl-CoA <=> Acetoacetyl-CoA. (S)-3-Hydroxybutanoyl-CoA + NAD+ <=> Acetoacetyl-CoA + NADH + H+ (R01975, EC 1.1.1.35). Catalysed by 3-hydroxyacyl-CoA dehydrogenase: SPSE_0173.
* Acetoacetyl-CoA <=> Acetyl-CoA. 2 Acetyl-CoA <=> CoA + Acetoacetyl-CoA (R00238, EC 2.3.1.16, 2.3.1.9). Catalysed by acetyl-CoA C-acetyltransferase: vraB; acetyl-CoA acyltransferase: SPSE_0172.
* Hexadecanoic acid => Palmitoyl-CoA. ATP + Hexadecanoic acid + CoA <=> AMP + Palmitoyl-CoA + Diphosphate (R01280, EC 6.2.1.3). Catalysed by long-chain-fatty-acid---CoA ligase: SPSE_0175, vraA (SPSE_2198).
* Hexadecanoyl-[acp] => 3-Oxostearoyl-[acp]. Hexadecanoyl-[acp] + Malonyl-[acyl-carrier protein] <=> 3-Oxostearoyl-[acp] + Acyl-carrier protein + CO2 (R07762, EC 2.3.1.179). Catalysed by 3-oxoacyl-[acyl-carrier-protein] synthase II: fabF.
* 3-Oxostearoyl-[acp] => (3R)-3-Hydroxyoctadecanoyl-[acyl-carrier protein]. 3-Oxostearoyl-[acp] + NADPH + H+ <=> (3R)-3-Hydroxyoctadecanoyl-[acyl-carrier protein] + NADP+ (R07763, EC 1.1.1.100). Catalysed by 3-oxoacyl-[acyl-carrier protein] reductase: SPSE_1498, fabG.
* (3R)-3-Hydroxyoctadecanoyl-[acyl-carrier protein] => (2E)-Octadecenoyl-[acp]. (3R)-3-Hydroxyoctadecanoyl-[acyl-carrier protein] <=> (2E)-Octadecenoyl-[acp] + H2O (R07764, EC 2.3.1.-, 4.2.1.-). Catalysed by 3-hydroxyacyl-[acyl-carrier-protein] dehydratase: fabZ.
* (2E)-Octadecenoyl-[acp] => Octadecanoyl-[acyl-carrier protein]. (2E)-Octadecenoyl-[acp] + NADH + H+ <=> Octadecanoyl-[acyl-carrier protein] + NAD+ (R07765, EC 1.3.1.9). Catalysed by enoyl-[acyl-carrier protein] reductase I: fabI.

Modules complete in this genome:
* beta-Oxidation, acyl-CoA synthesis (M00086)
* Fatty acid biosynthesis, initiation (M00082)
* Fatty acid biosynthesis, elongation (M00083)
